One subsystem of Lactobacillus plantarum strain Nizo2855 (Tjmoutinho/Lactobacillus), a genome-scale metabolic model of Lactiplantibacillus plantarum: 3 reactions and 2 genes.
The model file names no subsystems; reactions are grouped by the subsystem or pathway that their identifiers have in BiGG, VMH, KEGG or MetaCyc, so a group may be only a fragment of its pathway.

- H2O + GTP => Formate + H+ + 7,8-Dihydroneopterin 3'-triphosphate in the cytosol. GTP 7,8-8,9-dihydrolase (EC 3.5.4.16), encoded by 1590_._219_._peg_._1751 or 1590_._219_._peg_._839.
- 1-4-Dihydroxy-2-naphthoate + Farnesylfarnesylgeraniol => CO2 + PPi + 2-Demethylmenaquinol 8 in the cytosol. 1,4-dihydroxy-2-naphthoate octaprenyltransferase (EC 2.5.1.74), no gene assigned.
- S-Adenosyl-L-methionine + 2-Demethylmenaquinol 8 => S-Adenosyl-homocysteine + H+ + Menaquinol 8 in the cytosol. S-adenosylmethione:2-demthylmenaquinole methyltransferase (menaquinone 8) (EC 2.1.1.163), no gene assigned.

Genes: 1590_._219_._peg_._1751, 1590_._219_._peg_._839

Subsystem: superpathway of chorismate metabolism